The Consensus Genome-Scale Metabolic Model of Yeast (hongzhonglu/digital_cell_course): Transport [vm, ce]
Organism: Saccharomyces cerevisiae S288C
8 reactions.

reaction | equation | compartment | EC | gene rule | PMID
1-phosphatidyl-1D-myo-inositol 3,5-bisphosphate (1-16:0, 2-16:1) transport, vacuolar membrane-cell envelope | 1-phosphatidyl-1D-myo-inositol 3,5-bisphosphate (1-16:0, 2-16:1) [vacuolar membrane] ⇌ 1-phosphatidyl-1D-myo-inositol 3,5-bisphosphate (1-16:0, 2-16:1) [cell envelope] | several | - | - | -
1-phosphatidyl-1D-myo-inositol 3,5-bisphosphate (1-16:1, 2-16:1) transport, vacuolar membrane-cell envelope | 1-phosphatidyl-1D-myo-inositol 3,5-bisphosphate (1-16:1, 2-16:1) [vacuolar membrane] ⇌ 1-phosphatidyl-1D-myo-inositol 3,5-bisphosphate (1-16:1, 2-16:1) [cell envelope] | several | - | - | -
1-phosphatidyl-1D-myo-inositol 3,5-bisphosphate (1-18:0, 2-16:1) transport, vacuolar membrane-cell envelope | 1-phosphatidyl-1D-myo-inositol 3,5-bisphosphate (1-18:0, 2-16:1) [vacuolar membrane] ⇌ 1-phosphatidyl-1D-myo-inositol 3,5-bisphosphate (1-18:0, 2-16:1) [cell envelope] | several | - | - | -
1-phosphatidyl-1D-myo-inositol 3,5-bisphosphate (1-18:1, 2-16:1) transport, vacuolar membrane-cell envelope | 1-phosphatidyl-1D-myo-inositol 3,5-bisphosphate (1-18:1, 2-16:1) [vacuolar membrane] ⇌ 1-phosphatidyl-1D-myo-inositol 3,5-bisphosphate (1-18:1, 2-16:1) [cell envelope] | several | - | - | -
1-phosphatidyl-1D-myo-inositol 3,5-bisphosphate (1-16:0, 2-18:1) transport, vacuolar membrane-cell envelope | 1-phosphatidyl-1D-myo-inositol 3,5-bisphosphate (1-16:0, 2-18:1) [vacuolar membrane] ⇌ 1-phosphatidyl-1D-myo-inositol 3,5-bisphosphate (1-16:0, 2-18:1) [cell envelope] | several | - | - | -
1-phosphatidyl-1D-myo-inositol 3,5-bisphosphate (1-16:1, 2-18:1) transport, vacuolar membrane-cell envelope | 1-phosphatidyl-1D-myo-inositol 3,5-bisphosphate (1-16:1, 2-18:1) [vacuolar membrane] ⇌ 1-phosphatidyl-1D-myo-inositol 3,5-bisphosphate (1-16:1, 2-18:1) [cell envelope] | several | - | - | -
1-phosphatidyl-1D-myo-inositol 3,5-bisphosphate (1-18:0, 2-18:1) transport, vacuolar membrane-cell envelope | 1-phosphatidyl-1D-myo-inositol 3,5-bisphosphate (1-18:0, 2-18:1) [vacuolar membrane] ⇌ 1-phosphatidyl-1D-myo-inositol 3,5-bisphosphate (1-18:0, 2-18:1) [cell envelope] | several | - | - | -
1-phosphatidyl-1D-myo-inositol 3,5-bisphosphate (1-18:1, 2-18:1) transport, vacuolar membrane-cell envelope | 1-phosphatidyl-1D-myo-inositol 3,5-bisphosphate (1-18:1, 2-18:1) [vacuolar membrane] ⇌ 1-phosphatidyl-1D-myo-inositol 3,5-bisphosphate (1-18:1, 2-18:1) [cell envelope] | several | - | - | -